acrylate degradation in an organism or community that the file does not name
Subsystem of ecoli (jotech/gapseq), a genome-scale metabolic model of an organism or community that the file does not name. It holds 9 reactions and 11 genes.

1. 3-Hydroxypropionyl-CoA hydro-lyase (rxn02181_c0), EC 4.2.1.17
   3-Hydroxypropanoyl-CoA <-> H2O + Acrylyl-CoA  (cytosol)
   Genes: NP_415911.1 or NP_415912.1 or NP_416843.1 or NP_418288.1
   KEGG R03045; MetaNetX MNXR100691

2. rxn02261 (rxn02261_c0), EC 3.1.2.4
   H2O + 3-Hydroxypropanoyl-CoA -> 2 H+ + CoA + Hydracrylic acid  (cytosol)
   Genes: NP_415911.1
   KEGG R03158; MetaNetX MNXR94900

3. 3-hydroxypropanoate:NAD+ oxidoreductase (rxn01174_c0), EC 1.1.1.59
   NAD + Hydracrylic acid <-> H+ + NADH + 3-Oxopropanoate  (cytosol)
   Genes: NP_414845.1
   KEGG R01608; MetaNetX MNXR94902

4. 3-Oxopropanoate:NAD+ oxidoreductase (decarboxylating, CoA-acetylating) (rxn00501_c0), EC 1.2.1.18
   NAD + CoA + 3-Oxopropanoate -> CO2 + NADH + Acetyl-CoA  (cytosol)
   Genes: NP_414846.1 or NP_415816.1 or NP_415903.4 or NP_415961.1 or NP_417147.1 or NP_418045.4
   KEGG R00705; MetaNetX MNXR101665

5. 3-Oxopropanoate:NADP+ oxidoreductase (decarboxylating, CoA-acetylating) (rxn00502_c0), EC 1.2.1.18
   NADP + CoA + 3-Oxopropanoate -> CO2 + NADPH + Acetyl-CoA  (cytosol)
   Genes: NP_414846.1 or NP_415816.1 or NP_415903.4 or NP_415961.1 or NP_417147.1 or NP_418045.4
   KEGG R00706; MetaNetX MNXR106650

6. 3-oxopropanoate:NADP+ oxidoreductase (CoA-malonylating) (rxn00532_c0), EC 1.2.1.18
   NADP + CoA + 3-Oxopropanoate <-> H+ + NADPH + Malonyl-CoA  (cytosol)
   Genes: NP_414846.1 or NP_415816.1 or NP_415903.4 or NP_415961.1 or NP_417147.1 or NP_418045.4
   KEGG R00740; MetaNetX MNXR106663

7. 3-Hydroxy-2-methylpropanoyl-CoA hydrolase (rxn02406_c0), EC 3.1.2.4
   H2O + 3-Hydroxyisobutyryl-CoA -> 2 H+ + CoA + 3-Hydroxyisobutyrate  (cytosol)
   Genes: NP_415911.1
   KEGG R03352; MetaNetX MNXR108112

8. (S)-3-Hydroxyisobutyryl-CoA hydrolase (rxn03433_c0), EC 3.1.2.4
   H2O + (S)-3-Hydroxyisobutyryl-CoA -> H+ + CoA + 3-Hydroxyisobutyrate  (cytosol)
   Genes: NP_415911.1

9. 3-Hydroxy-2-methylpropanoyl-CoA hydrolase (rxn15401_c0), EC 3.1.2.4
   H2O + 3-Hydroxyisobutyryl-CoA -> 2 H+ + CoA + (2R)-3-hydroxy-2-methylpropanoate  (cytosol)
   Genes: NP_415911.1

Genes: NP_414846.1, NP_415816.1, NP_415903.4, NP_415961.1, NP_417147.1, NP_418045.4, NP_414845.1, NP_415911.1, NP_415912.1, NP_416843.1, NP_418288.1